GEM_coregens_L_crispatus_in_MRS (Wannesvb/2025_GEMS_syncom_vagina): Transport, ABC system
Organism: an organism or community that the file does not name
4 reactions and 3 genes.
The model file names no subsystems; reactions are grouped by the subsystem or pathway that their identifiers have in BiGG, VMH, KEGG or MetaCyc, so a group may be only a fragment of its pathway.

- Cis 4 Hydroxy D proline [periplasm] + ATP [cytosol] + H2O [cytosol] → Cis 4 Hydroxy D proline [cytosol] + ADP [cytosol] + H+ [cytosol] + Phosphate [cytosol]. Cis 4 Hydroxy D proline transport via ABC system, encoded by GCF_027152885_1_ASM2715288v1_protein_faa_WP_005726297_1.
- Trans 4 Hydroxy L proline [periplasm] + ATP [cytosol] + H2O [cytosol] → Trans 4 Hydroxy L proline [cytosol] + ADP [cytosol] + H+ [cytosol] + Phosphate [cytosol]. Trans 4 Hydroxy D proline transport via ABC system, encoded by GCF_027152885_1_ASM2715288v1_protein_faa_WP_005726297_1.
- ATP [cytosol] + H2O [cytosol] + Phenylacetaldehyde [periplasm] → ADP [cytosol] + H+ [cytosol] + Phenylacetaldehyde [cytosol] + Phosphate [cytosol]. Phenylacetaldehyde transport via ABC system  periplasm, encoded by GCA_025347185_1_ASM2534718v1_protein_faa_MCT7859387_1.
- ATP [cytosol] + H2O [cytosol] + Urea [periplasm] → ADP [cytosol] + H+ [cytosol] + Phosphate [cytosol] + Urea [cytosol]. Urea transport via ABC system (periplasm), encoded by GCF_022455875_1_ASM2245587v1_protein_faa_WP_005718181_1.